bin_013 (David-Lee86/min-com-choc): polymyxin resistance
Organism: an organism or community that the file does not name
6 reactions and 5 genes.

1. rxn07473
   UDP-α-D-glucuronate + NAD+ => UDP-β-L-threo-pentapyranos-4-ulose + CO2 + NADH  (cytosol)
   Genes: (bin_013_contig75_34312_35592_-) or (bin_013_contig75_35700_36293_-)

2. rxn07474
   UDP-β-L-threo-pentapyranos-4-ulose + L-glutamate => UDP-4-amino-4-deoxy-β-L-arabinopyranose + 2-oxoglutarate  (cytosol)
   Genes: bin_013_contig75_37280_38419_-

3. rxn07475
   UDP-4-amino-4-deoxy-β-L-arabinopyranose + an N10-formyltetrahydrofolate => UDP-4-deoxy-4-formamido-β-L-arabinopyranose + a tetrahydrofolate + H+  (cytosol)
   Genes: (bin_013_contig75_34312_35592_-) or (bin_013_contig75_35700_36293_-)

4. rxn07476
   UDP-4-deoxy-4-formamido-β-L-arabinopyranose + di-trans,octa-cis-undecaprenyl phosphate => 4-deoxy-4-formamido-α-L-arabinopyranosyl ditrans,octacis-undecaprenyl phosphate + UDP  (cytosol)
   Genes: bin_013_contig75_36293_37234_-

5. rxn07477
   4-deoxy-4-formamido-α-L-arabinopyranosyl ditrans,octacis-undecaprenyl phosphate + H2O => 4-amino-4-deoxy-α-L-arabinopyranosyl ditrans,octacis-undecaprenyl phosphate + formate  (cytosol)

6. 4-amino-4-deoxy-L-arabinose lipid A transferase
   4-amino-4-deoxy-α-L-arabinopyranosyl ditrans,octacis-undecaprenyl phosphate + α-D-Kdo-(2→4)-α-D-Kdo-(2→6)-lipid A (E. coli) => α-Kdo-(2→4)-α-Kdo-(2→6)-[P4'-α-L-ara4N]-lipid A (E. coli) + di-trans,octa-cis-undecaprenyl phosphate  (cytosol)
   Genes: bin_013_contig75_31762_33411_-